Pathway: C5-Branched dibasic acid metabolism - Granulibacter bethesdensis CGDNIH2
KEGG pathway gbh00660
Organism: Granulibacter bethesdensis CGDNIH2 (Prokaryotes > Bacteria > Alphaproteobacteria > Granulibacter)
The steps and any description are KEGG's general ones. This genome's genes are matched to them by orthology.
Only part of this genome's gene assignments is listed here.
Class: Metabolism > Carbohydrate metabolism

## Isoleucine biosynthesis, pyruvate => 2-oxobutanoate (module M00535, partly present)
Step 1: Pyruvate => (R)-2-Methylmalate. Reaction R07399.
Step 2: (R)-2-Methylmalate <=> 2-Methylmaleate. (R)-2-Methylmalate <=> 2-Methylmaleate + H2O (R03896, EC 4.2.1.35). Catalysed by 3-isopropylmalate/(R)-2-methylmalate dehydratase large subunit: GbCGDNIH2_1680; 3-isopropylmalate/(R)-2-methylmalate dehydratase small subunit: GbCGDNIH2_1679.
Step 3: 2-Methylmaleate <=> D-erythro-3-Methylmalate. 2-Methylmaleate + H2O <=> D-erythro-3-Methylmalate (R03898, EC 4.2.1.35). Catalysed by 3-isopropylmalate/(R)-2-methylmalate dehydratase large subunit: GbCGDNIH2_1680; 3-isopropylmalate/(R)-2-methylmalate dehydratase small subunit: GbCGDNIH2_1679.
Step 4: D-erythro-3-Methylmalate <=> 2-Oxobutanoate. 2-Oxobutanoate + CO2 + NADH + H+ <=> D-erythro-3-Methylmalate + NAD+ (R00994, EC 1.1.1.85). Catalysed by 3-isopropylmalate dehydrogenase: GbCGDNIH2_1678.

## Further reactions
  Pyruvate => (S)-2-Acetolactate. (S)-2-Acetolactate + CO2 <=> 2 Pyruvate (R00226, EC 2.2.1.6). Catalysed by acetolactate synthase I/II/III large subunit: GbCGDNIH2_1481; acetolactate synthase I/III small subunit: GbCGDNIH2_1480.
  Propanoyl-CoA + Glyoxylate <=> L-erythro-3-Methylmalyl-CoA (R00934, EC 4.1.3.24). Catalysed by malyl-CoA/(S)-citramalyl-CoA lyase: GbCGDNIH2_0055.
  Itaconate <=> Itaconyl-CoA. ATP + Itaconate + CoA <=> ADP + Orthophosphate + Itaconyl-CoA (R02404, EC 6.2.1.5). Catalysed by succinyl-CoA synthetase alpha subunit: GbCGDNIH2_2069; succinyl-CoA synthetase beta subunit: GbCGDNIH2_2070.
  (3S)-Citramalyl-CoA <=> Pyruvate. (3S)-Citramalyl-CoA <=> Acetyl-CoA + Pyruvate (R00237, EC 4.1.3.25). Catalysed by malyl-CoA/(S)-citramalyl-CoA lyase: GbCGDNIH2_0055.
